One subsystem of ModelinRefCondition_lipidAds_c (bgoli/cbmpy-dev), a genome-scale metabolic model of an organism or community that the file does not name: 23 reactions.
The model file names no subsystems; reactions are grouped by the subsystem or pathway that their identifiers have in BiGG, VMH, KEGG or MetaCyc, so a group may be only a fragment of its pathway.

- L-Glutamate [periplasm] + Sodium [periplasm] → L-Glutamate [cytosol] + Sodium [cytosol]. Na+/glutamate symport (periplasm), no gene assigned.
- H2 [periplasm] ⇌ H2 [cytosol]. hydrogen transport, no gene assigned.
- H+ [periplasm] + Mn2+ [periplasm] → H+ [cytosol] + Mn2+ [cytosol]. manganese (Mn+2) transport in via proton symport (periplasm), no gene assigned.
- ATP [cytosol] + H2O [cytosol] + Bicarbonate [periplasm] → ADP [cytosol] + H+ [cytosol] + Bicarbonate [cytosol] + Phosphate [cytosol]. Bicarbonate transport via ABC system (periplasm), no gene assigned.
- Sodium [periplasm] + Bicarbonate [periplasm] → Bicarbonate [cytosol] + Sodium [cytosol]. Bicarbonate transport (Na/HCO3 cotransport periplasme), no gene assigned.
- ATP [cytosol] + H2O [cytosol] + L-Histidine [periplasm] → ADP [cytosol] + H+ [cytosol] + Phosphate [cytosol] + L-Histidine [cytosol]. L-histidine transport via ABC system (periplasm) (EC 3.6.3.21), no gene assigned.
- H+ [periplasm] + Putrescine [periplasm] → H+ [cytosol] + Putrescine [cytosol]. putrescine transport in via proton symport, no gene assigned.
- ATP [cytosol] + H2O [cytosol] + L-Proline [periplasm] → ADP [cytosol] + H+ [cytosol] + Phosphate [cytosol] + L-Proline [cytosol]. L-proline transport via ABC system (periplasm), no gene assigned.
- H+ [periplasm] + Acetate [periplasm] ⇌ H+ [cytosol] + Acetate [cytosol]. acetate reversible transport via proton symport (periplasm), no gene assigned.
- ATP [cytosol] + H2O [cytosol] + L-Alanine [periplasm] → ADP [cytosol] + H+ [cytosol] + Phosphate [cytosol] + L-Alanine [cytosol]. L-alanine transport via ABC system (periplasm), no gene assigned.
- H+ [periplasm] + D-Glucose [periplasm] ⇌ D-Glucose [cytosol] + H+ [cytosol]. D-glucose transport in via proton symport (periplasm), no gene assigned.
- ATP [cytosol] + H2O [cytosol] + Putrescine [periplasm] → ADP [cytosol] + H+ [cytosol] + Phosphate [cytosol] + Putrescine [cytosol]. putrescine transport via ABC system (periplasm) (EC 3.6.3.31), no gene assigned.
- ATP [cytosol] + H2O [cytosol] + L-Leucine [periplasm] → ADP [cytosol] + H+ [cytosol] + Phosphate [cytosol] + L-Leucine [cytosol]. L-leucine transport via ABC system (periplasm), no gene assigned.
- CO2 [cytosol] → CO2 [periplasm]. CO2 transport via diffusion ( cytosol to periplasm ), no gene assigned.
- ATP [cytosol] + H2O [cytosol] + L-Arginine [periplasm] → ADP [cytosol] + H+ [cytosol] + Phosphate [cytosol] + L-Arginine [cytosol]. L-arginine transport via ABC system (periplasm) (EC 3.6.3.21), no gene assigned.
- Carbon monoxide [periplasm] ⇌ Carbon monoxide [cytosol]. co transport via diffusion (periplasm to cytosol), no gene assigned.
- ATP [cytosol] + H2O [cytosol] + L-Lysine [periplasm] → ADP [cytosol] + H+ [cytosol] + Phosphate [cytosol] + L-Lysine [cytosol]. L-lysine transport via ABC system (periplasm) (EC 3.6.3.21), no gene assigned.
- ATP [cytosol] + H2O [cytosol] + Calcium [periplasm] → ADP [cytosol] + H+ [cytosol] + Phosphate [cytosol] + Calcium [cytosol]. calcium transport via ABC system (periplasm) (EC 3.6.3, 3.6.3.8), no gene assigned.
- ATP [cytosol] + H2O [cytosol] + Nitrate [periplasm] → ADP [cytosol] + H+ [cytosol] + Phosphate [cytosol] + Nitrate [cytosol]. Nitrate transport via ABC system (periplasm) (EC 3.6.3.26), no gene assigned.
- ATP [cytosol] + H2O [cytosol] + Spermidine [periplasm] → ADP [cytosol] + H+ [cytosol] + Phosphate [cytosol] + Spermidine [cytosol]. spermidine transport via ABC system (periplasm) (EC 3.6.3.31), no gene assigned.
- H2O [periplasm] ⇌ H2O [cytosol]. H2O transport via diffusion (periplasm), no gene assigned.
- ATP [cytosol] + H2O [cytosol] + L-Glutamine [periplasm] → ADP [cytosol] + H+ [cytosol] + Phosphate [cytosol] + L-Glutamine [cytosol]. L-glutamine transport via ABC system (periplasm) (EC 3.6.3.21), no gene assigned.
- H+ [periplasm] + Cyanate [periplasm] → H+ [cytosol] + Cyanate [cytosol]. Cyanate transport via proton symport (periplasm), no gene assigned.

Subsystem: Transport, Inner Membrane